blankName (saracardoso/Metabolic_Models): Valine, leucine, and isoleucine metabolism
Organism: Homo sapiens
52 reactions and 48 genes.

reaction | equation | compartment | EC | gene rule | PMID
MAR03747 | AKG + valine → 3-methyl-2-oxobutyrate + glutamate | cytosol | 2.6.1.42 | BCAT1 | - Closed in the default model.
Formation of 2-Hydroxy-Isovalerate | 3-methyl-2-oxobutyrate + H+ + NADH ⇌ NAD+ + 2-Hydroxy-Isovalerate | cytosol | 1.1.1.27 | (LDHB and LDHA) or LDHB or LDHA or UEVLD or LDHC or LDHAL6A or LDHAL6B | 1429566
MAR03777 | AKG + isoleucine → 2-oxo-3-methylvalerate + glutamate | cytosol | 2.6.1.42 | BCAT1 | -
Formation of 2-Hydroxy-3-Methyl-Valerate | 2-oxo-3-methylvalerate + H+ + NADH ⇌ NAD+ + 2-Hydroxy-3-Methyl-Valerate | cytosol | 1.1.1.27 | (LDHB and LDHA) or LDHB or LDHA or UEVLD or LDHC or LDHAL6A or LDHAL6B | 1429566
MAR04797 | 2-methyl-3-oxopropanoate + H2O + NAD+ → 2 H+ + methylmalonate + NADH | cytosol | 1.2.1.3 | ALDH3A2 or ALDH2 or ALDH1B1 or ALDH9A1 or ALDH7A1 | 10947204, 10989432, 1527093, 16683190, 8120000, 8155713, 8634152, 9787093 Closed in the default model.
MAR06923 | AKG + leucine → 4-methyl-2-oxopentanoate + glutamate | cytosol | 2.6.1.42, 2.6.1.6 | BCAT1 | -
MAR06924 | 4-methyl-2-oxopentanoate + O2 → beta-hydroxy-beta-methylbutyrate + CO2 | cytosol | 1.13.11.- | ALOXE3 or ALOX12B or IDO2 | 11027593, 11027593, 11027593, 11027593
MAR03769 | 3-methylcrotonyl-CoA + ubiquinol → isovaleryl-CoA + ubiquinone | mitochondria | 1.3.8.4 | IVD | 3597357, 9214289 Closed in the default model.
MAR03773 | 3-methylcrotonyl-CoA + ATP + HCO3- → 3-methylglutaconyl-CoA + ADP + H+ + Pi | mitochondria | 6.4.1.4 | MCCC1 and MCCC2 | 11401427
MAR03775 | 3-methylglutaconyl-CoA + H2O ⇌ HMG-CoA | mitochondria | 4.2.1.18 | AUH | 3071703
Formation of 3-Methyl-Glutaconate | 3-methylglutaconyl-CoA + H2O → CoA + H+ + 3-Methyl-Glutaconate | mitochondria | - | - | 7603789 Closed in the default model.
MAR03790 | 2-methyl-3-oxopropanoate + H2O + O2 → H+ + H2O2 + methylmalonate | cytosol | 1.2.3.1 | AOX1 | 11569919, 16143537 Closed in the default model.
Glycine N-Acyltransferase, Phenylacetate | glycine + phenylacetyl-CoA → CoA + H+ + Phenylacetylglycine_phacgly | cytosol | 2.3.1.13 | - | - Closed in the default model.
Formation of 3-Hydroxy-3-Methyl-Glutarate | H2O + HMG-CoA → CoA + H+ + 3-Hydroxy-3-Methyl-Glutarate | cytosol | - | - | 11755680, 20470824
Formation of 3-Methyl-Glutarate | H+ + NADPH + 3-Methyl-Glutaconate → NADP+ + 3-Methyl-Glutarate | cytosol | - | - | 20882351, 21050883 Closed in the default model.
Formation of 3-Hydroxy-Isovalerate | H2O + 3-Hydroxyisovaleryl Coenzyme A → CoA + H+ + 3-Hydroxyisovaleric Acid | mitochondria | - | - | 4684367, 7116632 Closed in the default model.
MAR03206 | 2-methylacetoacetyl-CoA + CoA → acetyl-CoA + propanoyl-CoA | mitochondria | 2.3.1.16 | HADHA and HADHB and ACAA2 | 10064897, 1121274, 15043762, 2575092, 6378901, 7958339
Acetylation of Isoleucine | acetyl-CoA + isoleucine → CoA + H+ + Acetyl Isoleucine (Chemspider Id: 9964364) | mitochondria | - | - | 24816252 Closed in the default model.
Acetylation of Leucine | acetyl-CoA + leucine → CoA + H+ + N-Acetylleucine | mitochondria | - | - | 24816252 Closed in the default model.
MAR03208 | ATP + HCO3- + propanoyl-CoA → ADP + H+ + methylmalonyl-CoA + Pi | mitochondria | 6.4.1.3 | PCCB and PCCA | 2740237, 6765947
MAR03213 | methylmalonyl-CoA → (R)-methylmalonyl-CoA | mitochondria | 5.1.99.1 | MCEE | 11481338, 2862845, 3071715, 13934211, 11481338
MAR03215 | (R)-methylmalonyl-CoA → succinyl-CoA | mitochondria | 5.4.99.2 | MMUT | 2453061, 6124211, 9285782
MAR08787 | H+ + methylmalonyl-CoA → CO2 + propanoyl-CoA | mitochondria | 4.1.1.9 | MLYCD | - Closed in the default model.
MAR03211 | propanoyl-CoA + ubiquinone → acrylyl-CoA + ubiquinol | mitochondria | 1.3.8.7 | ACADM | 10502673, 3597357, 4062874
MAR03796 | AMP + H+ + propanoyl-CoA → CoA + propinol adenylate | mitochondria | 6.2.1.1, 6.2.1.17 | ACSS3 or ACSS2 or ACSS1 | 10843999, 1924964, 2009071, 2884217, 7341659 Closed in the default model.
(S)-Methylmalonyl Coenzyme A Hydrolase | H2O + methylmalonyl-CoA ⇌ CoA + H+ + methylmalonate | mitochondria | 3.1.2.17 | - | 3071714, 6885824
MAR03763 | CoA + H+ + methylmalonate → (R)-methylmalonyl-CoA + H2O | mitochondria | 3.1.2.17, 1.2.1.18 | ALDH6A1 | 3071714, 6885824 Closed in the default model.
MAR03744 | AKG + valine → 3-methyl-2-oxobutyrate + glutamate | mitochondria | 2.6.1.42 | BCAT2 | 12234469, 12504794, 8938168, 9681479, 974100
MAR03748 | 3-methyl-2-oxobutyrate + CoA + NAD+ → CO2 + isobutyryl-CoA + NADH | mitochondria | 1.2.1.25 | BCKDHB and TMEM91 and BCKDHA | - Closed in the default model.
MAR06417 | CoA + S-(2-methylpropanoyl)-dihydrolipoamide ⇌ dihydrolipoamide + isobutyryl-CoA | mitochondria | 2.3.1.168 | DBT | 9665099, 2699399, 9665099, 2699399
MAR03751 | isobutyryl-CoA + ubiquinone → methacrylyl-CoA + ubiquinol | mitochondria | 1.3.8.1, 1.3.99.12 | ACADS or ACADSB | 12855692, 6401712, 6874697, 3597357
MAR03753 | H2O + methacrylyl-CoA → 3-hydroxyisobutyryl-CoA | mitochondria | 4.2.1.17 | HADHA and EHHADH and ECHS1 | 10671535, 12467702
MAR03755 | 3-hydroxyisobutyryl-CoA + H2O → 3-hydroxyisobutyrate + CoA + H+ | mitochondria | 3.1.2.4 | HIBCH | 11580916, 8188708
MAR03757 | 3-hydroxyisobutyrate + NAD+ → 2-methyl-3-oxopropanoate + H+ + NADH | mitochondria | 1.1.1.31, 1.1.1.35 | HSD17B10 or HIBADH or HADH | 10329704, 10989433, 16466957, 16794601, 6773478, 8313870, 8687463
MAR03761 | 2-methyl-3-oxopropanoate + CoA + NAD+ → (R)-methylmalonyl-CoA + H+ + NADH | mitochondria | 1.2.1.18 | ALDH6A1 | 10989432, 2768248
MAR03795 | 2-methyl-3-oxopropanoate + CoA + NAD+ → CO2 + NADH + propanoyl-CoA | mitochondria | 1.2.1.27 | ALDH6A1 | 10989432, 1527093, 2768248, 8120000 Closed in the default model.
MAR08088 | 2-methyl-3-oxopropanoate + glutamate ⇌ AKG + L-3-amino-isobutanoate | mitochondria | 2.6.1.22 | ABAT | -
MAR03778 | AKG + isoleucine → 2-oxo-3-methylvalerate + glutamate | mitochondria | 2.6.1.42 | BCAT2 | 12234469, 12504794, 8938168, 9681479, 974100
MAR06419 | 2-oxo-3-methylvalerate + H+ + lipoamide → CO2 + S-(2-methylbutanoyl)-dihydrolipoamide | mitochondria | 1.2.4.4 | BCKDHB and TMEM91 and BCKDHA | 11839747, 12387880, 15576032
MAR06420 | CoA + S-(2-methylbutanoyl)-dihydrolipoamide → 2-methylbutyryl-CoA + dihydrolipoamide | mitochondria | 2.3.1.168 | DBT | 1943690
MAR03783 | 2-methylbutyryl-CoA + ubiquinone ⇌ tiglyl-CoA + ubiquinol | mitochondria | 1.3.8.1, 1.3.99.12 | ACADS or ACADSB | 6401712
MAR03785 | H2O + tiglyl-CoA → (S)-3-hydroxy-2-methylbutyryl-CoA | mitochondria | 4.2.1.17 | HADHA and EHHADH and ECHS1 | 10671535, 12467702
MAR03823 | (S)-3-hydroxy-2-methylbutyryl-CoA + NAD+ ⇌ 2-methylacetoacetyl-CoA + H+ + NADH | mitochondria | 1.1.1.178, 1.1.1.35 | HSD17B10 or HADH | 10329704, 7639524, 8687463
Formation of 2-Methyl-3-Hydroxy-Butyrate | (S)-3-hydroxy-2-methylbutyryl-CoA + H2O → CoA + H+ + 2-Methyl-3-Hydroxy-Butyrate | mitochondria | - | - | 10755375, 1861461, 8487503 Closed in the default model.
MAR03780 | 2-oxo-3-methylvalerate + CoA + NAD+ → 2-methylbutyryl-CoA + CO2 + NADH | mitochondria | 1.2.1.25 | BCKDHB and TMEM91 and BCKDHA | - Closed in the default model.
MAR03792 | 2-methyl-3-oxopropanoate + glutamate → AKG + D-3-amino-isobutanoate | mitochondria | 2.6.1.22, 2.6.1.40 | AGXT2 or ABAT | 5773299 Closed in the default model.
MAR03765 | AKG + leucine → 4-methyl-2-oxopentanoate + glutamate | mitochondria | 2.6.1.42, 2.6.1.6 | BCAT2 | 12234469, 12504794, 8938168, 9681479, 974100
MAR06421 | 4-methyl-2-oxopentanoate + H+ + lipoamide → CO2 + S-(3-methylbutanoyl)-dihydrolipoamide | mitochondria | 1.2.4.4 | BCKDHB and TMEM91 and BCKDHA | 11839747, 12387880, 15576032
MAR06422 | CoA + S-(3-methylbutanoyl)-dihydrolipoamide → dihydrolipoamide + isovaleryl-CoA | mitochondria | 2.3.1.168 | DBT | 1943690
MAR03767 | 4-methyl-2-oxopentanoate + CoA + NAD+ → CO2 + isovaleryl-CoA + NADH | mitochondria | 1.2.1.25 | BCKDHB and TMEM91 and BCKDHA | -
MAR03759 | 2-methyl-3-oxopropanoate + H2O + NAD+ → 2 H+ + methylmalonate + NADH | mitochondria | 1.2.1.3, 1.2.3.1 | ALDH3A2 or ALDH2 or ALDH1B1 or AOX1 or ALDH9A1 or ALDH7A1 | 10947204, 10989432, 1527093, 16683190, 8120000, 8155713, 8634152, 9787093 Closed in the default model.
MAR06416 | 3-methyl-2-oxobutyrate + H+ + lipoamide → CO2 + S-(2-methylpropanoyl)-dihydrolipoamide | mitochondria | 1.2.4.4 | BCKDHB and TMEM91 and BCKDHA | 11839747, 12387880, 15576032

Genes: HADHA, HADHB, ACAA2, PCCB, PCCA, ACADM, MCEE, MMUT, BCAT1, BCAT2, HSD17B10, HIBADH, HADH, ALDH6A1, ALDH3A2, ALDH2, ALDH1B1, ALDH9A1, ALDH7A1, DBT, BCKDHB, TMEM91, BCKDHA, ALOXE3, ALOX12B, IDO2, ABAT, MLYCD, ACADS, ACADSB, EHHADH, ECHS1, HIBCH, AOX1, IVD, MCCC1, MCCC2, AUH, AGXT2, ACSS3, ACSS2, ACSS1, LDHB, LDHA, UEVLD, LDHC, LDHAL6A, LDHAL6B